Sterol Biosynthesis in an organism or community that the file does not name
Subsystem of SRR9274796.asm1 (Gibbons-Lab/2021_microbiome_course_data), a genome-scale metabolic model of an organism or community that the file does not name. It holds 4 reactions and 1 gene.
The model file names no subsystems; reactions are grouped by the subsystem or pathway that their identifiers have in BiGG, VMH, KEGG or MetaCyc, so a group may be only a fragment of its pathway.

1. Hydroxymethylglutaryl CoA reductase, EC 1.1.1.34
   CoA + R Mevalonate + 2 NADP+ <=> 2 H+ + Hydroxymethylglutaryl CoA + 2 NADPH  (cytosol)

2. Mevalonate kinase  atp, EC 2.7.1.36
   ATP + R Mevalonate => R 5 Phosphomevalonate + ADP + H+  (cytosol)
   Genes: k141_59_19

3. Phosphomevalonate kinase, EC 2.7.4.2
   R 5 Phosphomevalonate + ATP => R 5 Diphosphomevalonate + ADP  (cytosol)

4. Diphosphomevalonate decarboxylase, EC 4.1.1.33
   R 5 Diphosphomevalonate + ATP => ADP + CO2 + Isopentenyl diphosphate + Phosphate  (cytosol)